One subsystem of Path2Models BMID000000142193, a genome-scale metabolic model of Streptococcus pneumoniae SPN994039: 1 reaction and 4 genes.
The model assigns no subsystems; reactions are grouped by the KEGG pathway of their KEGG reaction, so a group may be only a fragment of its pathway. Arrows are two-way because the pipeline did not curate directions.

- H(+) + malonyl-CoA(5-) + ADP + phosphate ⇌ acetyl-CoA(4-) + ATP + bicarbonate in the intracellular. Acetyl-CoA:carbon-dioxide ligase (ADP-forming) (EC 6.4.1.2), encoded by SPN994039_04040 or SPN994039_04060 or SPN994039_04070 or SPN994039_04080.

Genes: SPN994039_04040, SPN994039_04060, SPN994039_04070, SPN994039_04080

Subsystem: Tetracycline biosynthesis